# Ubiquinone and other terpenoid-quinone biosynthesis - Vibrio parahaemolyticus RIMD 2210633
KEGG pathway vpa00130
Organism: Vibrio parahaemolyticus RIMD 2210633 (Prokaryotes > Bacteria > other Gammaproteobacteria > Vibrio)
Genes are placed on KEGG's reference pathway by orthology. The organism may not use every step.
Class: Metabolism > Metabolism of cofactors and vitamins

Ubiquinone (UQ), also called coenzyme Q, and plastoquinone (PQ) are electron carriers in oxidative phosphorylation and photosynthesis, respectively. The quinoid nucleus of ubiquinone is derived from the shikimate pathway; 4-hydroxybenzoate is directly formed from chorismate in bacteria, while it can be formed from either chorismate or tyrosine in yeast. The following biosynthesis of terpenoid moiety involves reactions of prenylation, decarboxylation, and three hydroxylations alternating with three methylations. The order of these reactions are somewhat different between bacteria and yeast. Phylloquinone (vitamin K1), menaquinone (vitamin K2), and tocopherol (vitamin E) are fat-soluble vitamins. Phylloquinone is a compound present in all photosynthetic plants serving as a cofactor for photosystem I-mediated electron transport. Menaquinone is an obligatory component of the electron-transfer pathway in bacteria.

Menaquinone biosynthesis, chorismate (+ polyprenyl-PP) => menaquinol (module M00116, complete in this genome)
Step 1: Chorismate <=> Isochorismate (R01717, EC 5.4.4.2). Catalysed by menaquinone-specific isochorismate synthase: VP0928.
Step 2: Isochorismate => 2-Succinyl-5-enolpyruvyl-6-hydroxy-3-cyclohexene-1-carboxylate. Isochorismate + 2-Oxoglutarate <=> 2-Succinyl-5-enolpyruvyl-6-hydroxy-3-cyclohexene-1-carboxylate + CO2 (R08165, EC 2.2.1.9). Catalysed by 2-succinyl-5-enolpyruvyl-6-hydroxy-3-cyclohexene-1-carboxylate synthase: VP0929.
Step 3: 2-Succinyl-5-enolpyruvyl-6-hydroxy-3-cyclohexene-1-carboxylate => (1R,6R)-6-Hydroxy-2-succinylcyclohexa-2,4-diene-1-carboxylate. 2-Succinyl-5-enolpyruvyl-6-hydroxy-3-cyclohexene-1-carboxylate <=> (1R,6R)-6-Hydroxy-2-succinylcyclohexa-2,4-diene-1-carboxylate + Pyruvate (R08166, EC 4.2.99.20). Catalysed by 2-succinyl-6-hydroxy-2,4-cyclohexadiene-1-carboxylate synthase: VP0930.
Step 4: (1R,6R)-6-Hydroxy-2-succinylcyclohexa-2,4-diene-1-carboxylate => 2-Succinylbenzoate. 2-Succinylbenzoate + H2O <=> (1R,6R)-6-Hydroxy-2-succinylcyclohexa-2,4-diene-1-carboxylate (R04031, EC 4.2.1.113). Catalysed by o-succinylbenzoate synthase: VP0932.
Step 5: 2-Succinylbenzoate => 2-Succinylbenzoyl-CoA. ATP + 2-Succinylbenzoate + CoA <=> AMP + Diphosphate + 2-Succinylbenzoyl-CoA (R04030, EC 6.2.1.26). Catalysed by o-succinylbenzoate---CoA ligase: VP0933.
Step 6: 2-Succinylbenzoyl-CoA <=> 1,4-Dihydroxy-2-naphthoyl-CoA. 2-Succinylbenzoyl-CoA <=> 1,4-Dihydroxy-2-naphthoyl-CoA + H2O (R07263, EC 4.1.3.36). Catalysed by naphthoate synthase: VP0931.
Step 7: 1,4-Dihydroxy-2-naphthoyl-CoA => 1,4-Dihydroxy-2-naphthoate. 1,4-Dihydroxy-2-naphthoyl-CoA + H2O <=> 1,4-Dihydroxy-2-naphthoate + CoA (R07262, EC 3.1.2.28). Catalysed by 1,4-dihydroxy-2-naphthoyl-CoA hydrolase: VPA0862.
Step 8: 1,4-Dihydroxy-2-naphthoate + all-trans-Polyprenyl diphosphate => Demethylmenaquinol. all-trans-Polyprenyl diphosphate + 1,4-Dihydroxy-2-naphthoate <=> Demethylmenaquinol + Diphosphate + CO2 (R10757, EC 2.5.1.74). Catalysed by 1,4-dihydroxy-2-naphthoate polyprenyltransferase: VP0248.
Step 9: Demethylmenaquinol => Menaquinol. Demethylmenaquinol + S-Adenosyl-L-methionine <=> Menaquinol + S-Adenosyl-L-homocysteine (R09736, EC 2.1.1.163). Catalysed by demethylmenaquinone methyltransferase / 2-methoxy-6-polyprenyl-1,4-benzoquinol methylase: VP0095.

Ubiquinone biosynthesis, prokaryotes, chorismate (+ polyprenyl-PP) => ubiquinol (module M00117, complete in this genome)
Step 1: Chorismate <=> 4-Hydroxybenzoate. 4-Hydroxybenzoate + Pyruvate <=> Chorismate (R01302, EC 4.1.3.40). Catalysed by chorismate lyase: VP2949.
Step 2: 4-Hydroxybenzoate + all-trans-Polyprenyl diphosphate => 4-Hydroxy-3-polyprenylbenzoate. all-trans-Polyprenyl diphosphate + 4-Hydroxybenzoate <=> 4-Hydroxy-3-polyprenylbenzoate + Diphosphate (R05000, EC 2.5.1.39). Catalysed by 4-hydroxybenzoate polyprenyltransferase: VP2948.
Step 3: 4-Hydroxy-3-polyprenylbenzoate => 2-Polyprenylphenol. 2-Polyprenylphenol + CO2 <=> 4-Hydroxy-3-polyprenylbenzoate (R04985, EC 4.1.1.98). Catalysed by 4-hydroxy-3-polyprenylbenzoate decarboxylase: VP2997; flavin prenyltransferase: VP0315.
Step 4: 2-Polyprenylphenol => 2-Polyprenyl-6-hydroxyphenol. 2-Polyprenylphenol + NADPH + H+ + Oxygen <=> 2-Polyprenyl-6-hydroxyphenol + NADP+ + H2O (R08768, EC 1.14.13.240). Catalysed by 2-polyprenylphenol 6-hydroxylase: VP2586.
Step 5: 2-Polyprenyl-6-hydroxyphenol => 2-Polyprenyl-6-methoxyphenol. 2-Polyprenyl-6-hydroxyphenol + S-Adenosyl-L-methionine <=> 2-Polyprenyl-6-methoxyphenol + S-Adenosyl-L-homocysteine (R08769, EC 2.1.1.222). Catalysed by 2-polyprenyl-6-hydroxyphenyl methylase / 3-demethylubiquinone-9 3-methyltransferase: VP1933.
Step 6: 2-Polyprenyl-6-methoxyphenol => 2-Methoxy-6-all-trans-polyprenyl-1,4-benzoquinol. 2-Polyprenyl-6-methoxyphenol + Oxygen <=> 2-Methoxy-6-all-trans-polyprenyl-1,4-benzoquinol + H2O (R12658, EC 1.14.13.-). Catalysed by 2-octaprenyl-6-methoxyphenol hydroxylase: VP2587.
Step 7: 2-Methoxy-6-all-trans-polyprenyl-1,4-benzoquinol => 5-Methoxy-2-methyl-3-(all-trans-polyprenyl)benzene-1,4-diol. S-Adenosyl-L-methionine + 2-Methoxy-6-all-trans-polyprenyl-1,4-benzoquinol <=> S-Adenosyl-L-homocysteine + 5-Methoxy-2-methyl-3-(all-trans-polyprenyl)benzene-1,4-diol (R09737, EC 2.1.1.201). Catalysed by demethylmenaquinone methyltransferase / 2-methoxy-6-polyprenyl-1,4-benzoquinol methylase: VP0095.
Step 8: 5-Methoxy-2-methyl-3-(all-trans-polyprenyl)benzene-1,4-diol => 3-Demethylubiquinol. 5-Methoxy-2-methyl-3-(all-trans-polyprenyl)benzene-1,4-diol + Reduced acceptor + Oxygen <=> 3-Demethylubiquinol + Acceptor + H2O (R12067, EC 1.14.99.60). Catalysed by 3-demethoxyubiquinol 3-hydroxylase: VP0735.
Step 9: 3-Demethylubiquinol => Ubiquinol. S-Adenosyl-L-methionine + 3-Demethylubiquinol <=> S-Adenosyl-L-homocysteine + Ubiquinol (R12657, EC 2.1.1.64). Catalysed by 2-polyprenyl-6-hydroxyphenyl methylase / 3-demethylubiquinone-9 3-methyltransferase: VP1933.

Ubiquinone biosynthesis, O2-independent, prokaryotes, chorismate (+ polyprenyl-PP) => ubiquinol (module M00989, complete in this genome)
Step 1: Chorismate <=> 4-Hydroxybenzoate. Reaction R01302 (VP2949), as in step 1 of module M00117.
Step 2: 4-Hydroxybenzoate + all-trans-Polyprenyl diphosphate => 4-Hydroxy-3-polyprenylbenzoate. Reaction R05000 (VP2948), as in step 2 of module M00117.
Step 3: 4-Hydroxy-3-polyprenylbenzoate => 2-Polyprenylphenol. Reaction R04985 (VP2997, VP0315), as in step 3 of module M00117.
Step 4: 2-Polyprenylphenol => 2-Polyprenyl-6-hydroxyphenol. 2-Polyprenylphenol + Prephenate + Acceptor <=> 2-Polyprenyl-6-hydroxyphenol + Phenylpyruvate + CO2 + Reduced acceptor (R13439, EC 1.97.1.15). Catalysed by 2-(all-trans-polyprenyl)phenol 6-hydroxylase (prephenate) UbiU: VP2447; 2-(all-trans-polyprenyl)phenol 6-hydroxylase (prephenate) UbiV: VP2448.
Step 5: 2-Polyprenyl-6-hydroxyphenol => 2-Polyprenyl-6-methoxyphenol. Reaction R08769 (VP1933), as in step 5 of module M00117.
Step 6: 2-Polyprenyl-6-methoxyphenol => 2-Methoxy-6-all-trans-polyprenyl-1,4-benzoquinol. 2-Polyprenyl-6-methoxyphenol + Prephenate + Acceptor <=> 2-Methoxy-6-all-trans-polyprenyl-1,4-benzoquinol + Phenylpyruvate + CO2 + Reduced acceptor (R13440, EC 1.97.1.15). Catalysed by 2-(all-trans-polyprenyl)phenol 6-hydroxylase (prephenate) UbiU: VP2447; 2-(all-trans-polyprenyl)phenol 6-hydroxylase (prephenate) UbiV: VP2448.
Step 7: 2-Methoxy-6-all-trans-polyprenyl-1,4-benzoquinol => 5-Methoxy-2-methyl-3-(all-trans-polyprenyl)benzene-1,4-diol. Reaction R09737 (VP0095), as in step 7 of module M00117.
Step 8: 5-Methoxy-2-methyl-3-(all-trans-polyprenyl)benzene-1,4-diol => 3-Demethylubiquinol. 5-Methoxy-2-methyl-3-(all-trans-polyprenyl)benzene-1,4-diol + Prephenate + Acceptor <=> 3-Demethylubiquinol + Phenylpyruvate + CO2 + Reduced acceptor (R13441, EC 1.97.1.15). Catalysed by 2-(all-trans-polyprenyl)phenol 6-hydroxylase (prephenate) UbiU: VP2447; 2-(all-trans-polyprenyl)phenol 6-hydroxylase (prephenate) UbiV: VP2448.
Step 9: 3-Demethylubiquinol => Ubiquinol. Reaction R12657 (VP1933), as in step 9 of module M00117.

Further reactions
Phylloquinone => Phylloquinol. Phylloquinone + NADH + H+ <=> Phylloquinol + NAD+ (R03816, EC 1.6.5.2). Catalysed by NAD(P)H dehydrogenase (quinone): VP2280, VPA1738.
Links 2-Polyprenyl-3-methyl-6-methoxy-1,4-benzoquinone and 2-Polyprenyl-3-methyl-5-hydroxy-6-methoxy-1,4-benzoquinone. 2-Polyprenyl-3-methyl-6-methoxy-1,4-benzoquinone + Reduced acceptor + Oxygen <=> 2-Polyprenyl-3-methyl-5-hydroxy-6-methoxy-1,4-benzoquinone + Acceptor + H2O (R08775, EC 1.14.13.-). Catalysed by 3-demethoxyubiquinol 3-hydroxylase: VP0735.
Menaquinone => Menaquinol. Menaquinone + H+ + NADH <=> Menaquinol + NAD+ (R02964, EC 1.6.5.2). Catalysed by NAD(P)H dehydrogenase (quinone): VP2280, VPA1738.
3-(4-Hydroxyphenyl)pyruvate => Homogentisate. 3-(4-Hydroxyphenyl)pyruvate + Oxygen <=> Homogentisate + CO2 (R02521, EC 1.13.11.27). Catalysed by 4-hydroxyphenylpyruvate dioxygenase: VP1349.
2-Polyprenyl-6-methoxyphenol + Oxygen <=> 2-Polyprenyl-6-methoxy-1,4-benzoquinone + H2O (R08773, EC 1.14.13.-). Catalysed by 2-octaprenyl-6-methoxyphenol hydroxylase: VP2587.
2-Polyprenyl-6-methoxy-1,4-benzoquinone + S-Adenosyl-L-methionine <=> 2-Polyprenyl-3-methyl-6-methoxy-1,4-benzoquinone + S-Adenosyl-L-homocysteine (R08774). Catalysed by demethylmenaquinone methyltransferase / 2-methoxy-6-polyprenyl-1,4-benzoquinol methylase: VP0095.

Other genes on the map
VP2445: putative lipid carrier protein [K24843]

Compounds on the reference map, across all species
L-Tyrosine; 4-Hydroxybenzoate; p-Coumaroyl-CoA; Chorismate; Geranyl diphosphate; Geranylgeranyl diphosphate; Ubiquinol; trans-Cinnamate; Homogentisate; 4-Coumarate; Menaquinone; Isochorismate; 3-(4-Hydroxyphenyl)pyruvate; Phylloquinone; alpha-Tocopherol; gamma-Tocopherol; 2-Succinylbenzoate; 4-Hydroxybenzoyl-CoA; 2-Succinylbenzoyl-CoA; Phylloquinol; 1,4-Dihydroxy-2-naphthoate; (R)-3-(4-Hydroxyphenyl)lactate; 4-(beta-D-Glucosyloxy)benzoate; all-trans-Nonaprenyl diphosphate; Phytyl diphosphate; 2-Polyprenylphenol; (1R,6R)-6-Hydroxy-2-succinylcyclohexa-2,4-diene-1-carboxylate; Menaquinol; all-trans-Polyprenyl diphosphate; 4-Hydroxy-3-polyprenylbenzoate; Vitamin K1 epoxide; Spirodilactone; Geranylhydroquinone; 2-Phytyl-1,4-naphthoquinone; delta-Tocopherol; beta-Tocopherol; alpha-Tocotrienol; beta-Tocotrienol; gamma-Tocotrienol; delta-Tocotrienol; 1,4-Dihydroxy-2-naphthoyl-CoA; 2-Methyl-6-phytylquinol; 2,3-Dimethyl-5-phytylquinol; 2-Succinyl-5-enolpyruvyl-6-hydroxy-3-cyclohexene-1-carboxylate; Plastoquinol-9; Futalosine; Dehypoxanthine futalosine; Cyclic dehypoxanthine futalosine; 1,4-Dihydroxy-6-naphthoate; Shikonin; 2-Polyprenyl-6-hydroxyphenol; 2-Polyprenyl-6-methoxyphenol; 3,4-Dihydroxy-5-polyprenylbenzoate; 3-Methoxy-4-hydroxy-5-polyprenylbenzoate; 2-Methyl-6-solanyl-1,4-benzoquinol; Geranyl-hydroxybenzoate; 3''-Hydroxy-geranylhydroquinone; Deoxyshikonin; Dihydroechinofuran; Dihydroshikonofuran; Demethylmenaquinol; 2-Methoxy-6-all-trans-polyprenyl-1,4-benzoquinol; 5-Methoxy-2-methyl-3-(all-trans-polyprenyl)benzene-1,4-diol; 2,3-Epoxymenaquinone; 6-Geranylgeranyl-2-methylbenzene-1,4-diol; 6-Geranylgeranyl-2,3-dimethylbenzene-1,4-diol; 3-[(1-Carboxyvinyl)oxy]benzoate; 6-Amino-6-deoxyfutalosine; Demethylphylloquinol; 3-Demethylubiquinol; 2-Carboxy-1,4-naphthoquinone

Modules complete in this genome
Menaquinone biosynthesis, chorismate (+ polyprenyl-PP) => menaquinol (M00116)
Ubiquinone biosynthesis, prokaryotes, chorismate (+ polyprenyl-PP) => ubiquinol (M00117)
Ubiquinone biosynthesis, O2-independent, prokaryotes, chorismate (+ polyprenyl-PP) => ubiquinol (M00989)

Related pathways
Oxidative phosphorylation; Phenylalanine, tyrosine and tryptophan biosynthesis; Terpenoid backbone biosynthesis
